One subsystem of 657317.3 (emmamglass/PATHGENN), a genome-scale metabolic model of Agathobacter rectalis M104/1: 23 reactions and 30 genes.
The model file names no subsystems; reactions are grouped by the subsystem or pathway that their identifiers have in BiGG, VMH, KEGG or MetaCyc, so a group may be only a fragment of its pathway.
Gene identifiers with a prefix, such as ert:EUR_18800, appear to be sequence matches in KEGG and can belong to other species.

reaction | equation | compartment | EC | gene rule | PMID
Serine Acetyltransferase | Acetyl-CoA + L-Serine <=> CoA + O-Acetyl-L-serine | cytosol | 2.3.1.30 | ert:EUR_18800 or era:ERE_11130 or ere:EUBREC_1577 | -
Cysteine Synthase | H2S + O-Acetyl-L-serine => Acetate + L-Cysteine | cytosol | 2.5.1.47, 2.5.1.65 | ert:EUR_32080 or era:ERE_07550 or pfla:Pflav_073950 | -
L-Cysteine Hydrogen-Sulfide-Lyase (Deaminating; Pyruvate-Forming) | H2O + L-Cysteine => NH3 + Pyruvate + H+ + H2S | cytosol | 4.1.99.1, 4.4.1.1, 4.4.1.28 | era:ERE_06090 | -
L-Cystine L-Cysteine-Lyase (Deaminating) | L-Cystine + H2O <=> Thiocysteine + NH3 + Pyruvate | cytosol | 4.4.1.1, 4.4.1.8 | era:ERE_06090 | -
O-Acetyl-L-Homoserine:Hydrogen Sulfide S-(3-Amino-3-Carboxypropyl)Transferase | O-Acetyl-L-homoserine + H2S => Acetate + Homocysteine | cytosol | 2.5.1.49, 4.2.99.10 | era:ERE_22010 or ere:EUBREC_0906 or era:ERE_16420 | -
ADENOSYLHOMOCYSTEINASE-RXN | H2O + S-Adenosyl-homocysteine <=> Homocysteine + Adenosine | cytosol | 3.3.1.1 | psi:S70_12375 | -
5-Methyltetrahydropteroyltriglutamate---Homocysteine S-Methyltransferase | 5-Methyltetrahydropteroyltri-L-glutamate + Homocysteine => Tetrahydropteroyltri-L-glutamate + L-Methionine | cytosol | 2.1.1.14 | ere:EUBREC_1213 | -
Methionine Adenosyltransferase | L-Methionine + H2O + ATP => Phosphate + PPi + S-Adenosyl-L-methionine + H+ | cytosol | 2.5.1.6 | ere:EUBREC_0463 | -
DNA (cytosine-5-)-methyltransferase | DNA cytosine + S-Adenosyl-L-methionine <=> DNA 5-methylcytosine + S-Adenosyl-homocysteine + H+ | cytosol | 2.1.1.37 | mho:MHO_0360 or era:ERE_19990 or blau:DQQ01_14690 or era:ERE_35870 or anr:Ana3638_05625 or aeq:AEQU_2084 or dsw:QR90_05065 | -
S-Adenosyl-L-homocysteine homocysteinylribohydrolase | H2O + S-Adenosyl-homocysteine <=> S-Ribosylhomocysteine + Adenine | cytosol | 3.2.2.9 | chd:Calhy_1552 or era:ERE_08590 | -
5'-methylthioadenosine nucleosidase | 5-Methylthioadenosine + H2O <=> 5-Methylthio-D-ribose + Adenine | cytosol | 3.2.2.16, 3.2.2.9 | chd:Calhy_1552 or era:ERE_08590 | -
S-(5-deoxy-D-ribos-5-yl)-L-homocysteine homocysteine-lyase[(4S)-4,5-dihydroxypentan-2,3-dione-forming] | S-Ribosylhomocysteine => N-(3-Oxododecanoyl)homoserine lactone + Homocysteine | cytosol | 4.4.1.21 | era:ERE_08600 | -
5-Methyltetrahydrofolate:L-homocysteine S-methyltransferase | Homocysteine + 5-Methyltetrahydrofolate <=> L-Methionine + Tetrahydrofolate | cytosol | 2.1.1.13 | daa:AKL17_2636 or era:ERE_16450 | -
2-keto-4-methylthiobutyrate transamination | 4-methylthio 2-oxobutyrate + L-Glutamate <=> 2-Oxoglutarate + L-Methionine | cytosol | 2.6.1.5, 2.6.1.57 | mdv:C5Q96_00430 | -
L-Cysteate:2-oxoglutarate aminotransferase | L-Cysteate + 2-Oxoglutarate <=> 3-Sulfopyruvate + L-Glutamate | cytosol | 2.6.1.1 | era:ERE_24010 | -
3-Sulfino-L-Alanine:2-Oxoglutarate Aminotransferase | 3-Sulfinoalanine + 2-Oxoglutarate <=> 3-Sulfinopyruvate + L-Glutamate | cytosol | 2.6.1.1 | era:ERE_24010 | -
CGT | L-Glutamate + Mercaptopyruvate <=> 2-Oxoglutarate + L-Cysteine | cytosol | 2.6.1.1, 2.6.1.3 | era:ERE_24010 | -
Beta-cystathionase | (2R)-2-azaniumyl-4-{[(2R)-2-azaniumyl-2-carboxylatoethyl]sulfanyl}butanoate + H2O => NH3 + Pyruvate + Homocysteine | cytosol | 4.4.1.8 | era:ERE_06090 | -
3-Mercaptolactate:NAD+ oxidoreductase | 3-Mercaptolactate + NAD <=> Mercaptopyruvate + NADH + H+ | cytosol | 1.1.1.27 | ere:EUBREC_2331 | -
Homoserine O-Succinyltransferase | L-Homoserine + Succinyl-CoA => O-Succinyl-L-homoserine + CoA | cytosol | 2.3.1.46 | ere:EUBREC_2217 | -
Acetyl-CoA:L-homoserine O-acetyltransferase | Acetyl-CoA + L-Homoserine => CoA + O-Acetyl-L-homoserine | cytosol | 2.3.1.31 | ere:EUBREC_2217 | -
Putrescine Aminopropyltransferase | S-Adenosylmethioninamine + Putrescine <=> Spermidine + H+ + 5-Methylthioadenosine | cytosol | 2.5.1.16 | ert:EUR_04850 | -
S-Adenosylmethioninamine:Spermidine 3-Aminopropyltransferase | Spermine + H+ + 5-Methylthioadenosine <=> Spermidine + S-Adenosylmethioninamine | cytosol | 2.5.1.16, 2.5.1.22 | ert:EUR_04850 | -

Subsystem: Cysteine and methionine metabolism